Exchange/demand reaction in Salmonella enterica subsp enterica serovar Hartford str 2012K 0272
Subsystem of AGORA2 Salmonella enterica subsp enterica serovar Hartford str 2012K 0272, a genome-scale metabolic model of Salmonella enterica subsp enterica serovar Hartford str 2012K 0272, version 2.01. It holds 230 reactions and 110 genes.

1. Demand for ATP, Cytosolic
   ATP + H2O → ADP + H+ + phosphate  (cytosol)

2. DNA replication
   → DNA replication  (cytosol)
   Genes: L092_RS0107265 and L092_RS0116895 and L092_RS0100510 and L092_RS0118935 and (WP_000059093.1 or L092_RS0101030) and unknown genes and (L092_RS0101045 or WP_024154309.1) and L092_RS0118970 and L092_RS0108535 and (WP_024155946.1 or L092_RS0112955) and L092_RS0115405 and unknown gene and L092_RS0110955 and (WP_000918865.1 or L092_RS0119115) and unknown gene and L092_RS0101035 and unknown gene and L092_RS0116365 and L092_RS0109565 and unknown genes and (L092_RS0117775 or WP_001281271.1)

3. Protein biosynthesis
   → Protein biosynthesis  (cytosol)
   Genes: L092_RS0110325 and L092_RS0119465 and L092_RS0105765 and L092_RS0105790 and (L092_RS0100515 or L092_RS0111030) and L092_RS0105795 and L092_RS0105755 and L092_RS0105745 and L092_RS0119110 and unknown gene and L092_RS0110320 and L092_RS0105770 and L092_RS0122990 and L092_RS0105740 and L092_RS0104685 and (L092_RS0105830 or L092_RS0111025) and L092_RS0104275 and L092_RS0119790 and L092_RS0105845 and L092_RS0112005 and L092_RS0105760 and L092_RS0106095 and L092_RS0105840 and L092_RS0121285 and L092_RS0105720 and L092_RS0101025 and L092_RS0105750 and L092_RS0119570 and L092_RS0105855 and L092_RS0105780 and L092_RS0114800 and L092_RS0103125 and L092_RS0105815 and L092_RS0112000 and unknown gene and L092_RS0114420 and (L092_RS0105890 or WP_001285169.1) and L092_RS0103475 and L092_RS0120920 and L092_RS0122170 and L092_RS0101720 and L092_RS0105785 and L092_RS0113165 and L092_RS0112010 and unknown gene and L092_RS0104700 and L092_RS0101705 and L092_RS0110305 and L092_RS0104690 and L092_RS0117015 and (L092_RS0104120 or L092_RS0112100) and L092_RS0105805 and L092_RS0105775 and L092_RS0105820 and unknown gene and L092_RS0121290 and L092_RS0110330 and L092_RS0116290 and L092_RS0105810 and L092_RS0119575 and L092_RS0105735 and L092_RS0103490 and L092_RS0116390 and L092_RS0105725 and L092_RS0113205 and L092_RS0116430 and L092_RS0110315 and L092_RS0105730 and L092_RS0118170 and L092_RS0110900 and L092_RS0105835 and L092_RS0109515 and unknown gene and L092_RS0120925 and L092_RS0105800 and L092_RS0119785 and L092_RS0114415

4. RNA transcription
   → RNA transcription  (cytosol)
   Genes: L092_RS0103480 and L092_RS0111990 and unknown gene and L092_RS0111995 and L092_RS0119085 and unknown gene and L092_RS0117225 and (WP_001031038.1 or L092_RS0119485) and L092_RS0105850 and (WP_000239725.1 or L092_RS0101020) and (L092_RS0119120 or WP_001120159.1) and L092_RS0101965 and unknown gene

Boundary reactions, cytosol, leaves the system: 4-Hydroxy-benzyl alcohol; 5-deoxyribose; 5-Methylthio-D-ribose; S-Adenosyl-4-methylthio-2-oxobutanoate; Hydroquinone; Sodium; Biotin; 5-Deoxyadenosine; [ThiS protein].

Boundary reactions, cytosol, both ways: 4,5-dihydroxy-2,3-pentanedione; Produced biomass; Peptidoglycan polymer (n-1 subunits); 5,6-Dimethylbenzimidazole; Sulfur; Thiocarboxy-[ThiS protein].

Boundary reactions, extracellular space, both ways: (S)-propane-1,2-diol; 1,5-Diaminopentane; 2-Dehydro-3-deoxy-D-gluconate; 2-Demethylmenaquinone 8; (3,4-dihydroxyphenyl)acetate; L-dopa; 3-Hydroxyphenylacetate; 4-Aminobutanoate; 5-Aminosalicylic Acid (Mesalamine); 5-Fluorouracil; 7-Aminoclonazepam; chenodeoxycholate; Acetate; N-Acetyl-5-Aminosalicylic Acid; Acetaldehyde; N-acetyl-D-glucosamine; N-Acetylisoniazid; N-acetylneuraminate; Adenine; Adenosine; Adenosylcobalamin; 2-Oxoglutarate; D-alanine; L-alanine; L-alanyl-L-aspartate; L-alanyl-L-glutamine; L-alanyl-L-glutamate; L-alanylglycine; L-alanyl-L-histidine; L-alanyl-L-leucine; L-alanyl-L-threonine; Allantoin; 7-Amino Nitrozepam; D-Arabinose; L-arabinose; Arabinotriose; Arbutin; L-arginine; L-aspartate; (R)-3-hydroxybutyrate; benzoate; Benzamide; calcium(2+); Cob(I)alamin; Cob(II)alamin; Cadmium; L-cysteinylglycine; Chloramphenicol; Cholate; Citrate; Chloride; Carbon dioxide; Co2+; L-Carnitine; cytosine; crotonobetaine; Cu2+; L-cysteine; Cytidine; Clonazepam; 2-deoxyadenosine; deoxycholic acid; Deoxycytidine; Gemcitabine; 2,2-Difluorodeoxyuridine; glycochenodeoxycholate; Deoxyguanosine; 5,6-Dihydro-5-fluorouracil; Deoxyinosine; Dimethyl sulfide; Dimethyl sulfoxide; Dopamine; 2-deoxy-D-ribose; Deoxyuridine; Ethanolamine; Ethanol; 5-Fluorocytosine; Fe2+; Fe3+; Ferrichrome; Formate; D-Fructose; L-Fucose 1-phosphate; L-fucose; Fumarate; D-Glucose 6-phosphate; D-Galactose; D-Galactarate; D-Galactonate; galactitol; D-Galacturonate; D-Glucosamine; gamma-butyrobetaine; glycolaldehyde; glycocholate; D-glucose; D-gluconate; D-glucarate(2-); D-glucuronate; L-glutamine; L-glutamate; Glycine; Glycyl-L-asparagine; Glycyl-L-aspartate; glycine betaine; Glycerol; Glycerol 3-phosphate; Gly-Cys; Glycyl-L-glutamine; Glycyl-L-glutamate; Glycylleucine; Glycyl-L-methionine; Glycylphenylalanine; Glycylproline; Glycyl-L-tyrosine; Guanosine; proton; Water; Hydrogen sulfide; Hexadecanoate (n-C16:0); Hg2+; L-histidine; Hypoxanthine; L-Idonate; L-isoleucine; myo-inositol; Inosine; Isoniazid; potassium; D-lactate; L-lactate; L-leucine; L-lysine; L-malate; Maltose; Maltohexaose; maltotriose; D-Mannose; D-Mannose 6-phosphate; mannotriose (beta-1,4); Melibiose; methanol; D-Methionine; L-methionine; L-methionyl-L-alanine; L-methionine-R-sulfoxide; L-Methionine Sulfoxide; magnesium; Mn2+; D-Mannitol.

Boundary reactions, extracellular space, both ways: Menaquinone 8; Sodium; Nitrosochloramphenicol; Ammonium; nickel; NMN; Nitrite; Nitrate; Nitrazepam, Benzalin, Neozepam; O2; Oxaloacetate; octadecanoate (n-C18:0); Ornithine; oxalate(2-); Lead; p-Cresol; L-phenylalanine; Protoheme; hydrogenphosphate; Pimelate; (R)-Pantothenate; Propionate; Diphosphate; Phenylpropanoate; L-proline; Putrescine; Pyruvate; D-ribose; L-Rhamnose; Salicin; D-glucitol; selenate; selenite; D-serine; L-serine; Siroheme; sulfate; Spermidine; Succinate; Sucrose; Taurine; taurocholate; taurochenodeoxycholate; Taurodeoxycholic acid; Thiamin; L-threonine; Thymidine; trimethylamine; Trimethylamine N-oxide; Trehalose; L-tryptophan; thiosulfate(2-); tetradecanoate (n-C14:0); L-tyrosine; uracil; Uridine; L-valine; Xanthine; xanthosine; aldehydo-D-xylose; Zinc.